A KEGG organism pathway
Organism: Cedecea neteri ND14a (Prokaryotes > Bacteria > Enterobacteria > Cedecea)
Genes are placed on KEGG's reference pathway by orthology. The organism may not use every step.

Reaction sequence 1:
Step 1: beta-D-Glucose 6-phosphate => D-Glucono-1,5-lactone 6-phosphate. beta-D-Glucose 6-phosphate + NADP+ <=> D-Glucono-1,5-lactone 6-phosphate + NADPH + H+ (R02736, EC 1.1.1.363, 1.1.1.49). Catalysed by glucose-6-phosphate 1-dehydrogenase: LH86_18020. Alternatively: beta-D-Glucose 6-phosphate + NAD+ <=> D-Glucono-1,5-lactone 6-phosphate + NADH + H+ (R10907, EC 1.1.1.363). Catalysed by glucose-6-phosphate 1-dehydrogenase: LH86_18020.
Step 2: D-Glucono-1,5-lactone 6-phosphate => 6-Phospho-D-gluconate. D-Glucono-1,5-lactone 6-phosphate + H2O <=> 6-Phospho-D-gluconate (R02035, EC 3.1.1.31). Catalysed by 6-phosphogluconolactonase: LH86_07345, LH86_11295.
Step 3: 6-Phospho-D-gluconate => D-Ribulose 5-phosphate. 6-Phospho-D-gluconate + NADP+ <=> D-Ribulose 5-phosphate + CO2 + NADPH + H+ (R01528, EC 1.1.1.44). Catalysed by 6-phosphogluconate dehydrogenase: LH86_19185. Alternatively: 6-Phospho-D-gluconate + NAD+ <=> D-Ribulose 5-phosphate + CO2 + NADH + H+ (R10221, EC 1.1.1.343). Catalysed by 6-phosphogluconate dehydrogenase: LH86_19185.
Step 4: D-Ribulose 5-phosphate <=> D-Xylulose 5-phosphate (R01529, EC 5.1.3.1). Catalysed by ribulose-phosphate 3-epimerase: LH86_03680.
Step 5: From the product of step 3: D-Ribulose 5-phosphate <=> D-Ribose 5-phosphate. D-Ribose 5-phosphate <=> D-Ribulose 5-phosphate (R01056, EC 5.3.1.6). Catalysed by ribose 5-phosphate isomerase A: LH86_01740; ribose 5-phosphate isomerase B: LH86_06920.
Step 6: D-Ribose 5-phosphate + D-Xylulose 5-phosphate <=> Sedoheptulose 7-phosphate + D-Glyceraldehyde 3-phosphate. Sedoheptulose 7-phosphate + D-Glyceraldehyde 3-phosphate <=> D-Ribose 5-phosphate + D-Xylulose 5-phosphate (R01641, EC 2.2.1.1). Catalysed by transketolase: LH86_01805, LH86_20250, LH86_20255, LH86_20920.
Step 7: Sedoheptulose 7-phosphate + D-Glyceraldehyde 3-phosphate <=> D-Erythrose 4-phosphate + D-Fructose 6-phosphate (R08575, EC 2.2.1.2). Catalysed by transaldolase: LH86_08715, LH86_20915.
Step 8: D-Erythrose 4-phosphate + D-Xylulose 5-phosphate <=> D-Fructose 6-phosphate + D-Glyceraldehyde 3-phosphate. D-Fructose 6-phosphate + D-Glyceraldehyde 3-phosphate <=> D-Erythrose 4-phosphate + D-Xylulose 5-phosphate (R01067, EC 2.2.1.1). Catalysed by transketolase: LH86_01805, LH86_20250, LH86_20255, LH86_20920.
Step 9: D-Fructose 6-phosphate <=> alpha-D-Glucose 6-phosphate. alpha-D-Glucose 6-phosphate <=> D-Fructose 6-phosphate (R13199, EC 5.3.1.9). Catalysed by glucose-6-phosphate isomerase: pgi (LH86_06550).
Step 10: alpha-D-Glucose 6-phosphate <=> beta-D-Glucose 6-phosphate (R02739, EC 5.3.1.9). Catalysed by glucose-6-phosphate isomerase: pgi.

Reaction sequence 2:
Step 1: beta-D-Glucose 6-phosphate => D-Glucono-1,5-lactone 6-phosphate. Reaction R02736 (LH86_18020), as in step 1 of reaction sequence 1.
Step 2: D-Glucono-1,5-lactone 6-phosphate => 6-Phospho-D-gluconate. Reaction R02035 (LH86_07345, LH86_11295), as in step 2 of reaction sequence 1.
Step 3: 6-Phospho-D-gluconate => 2-Dehydro-3-deoxy-6-phospho-D-gluconate. 6-Phospho-D-gluconate <=> 2-Dehydro-3-deoxy-6-phospho-D-gluconate + H2O (R02036, EC 4.2.1.12). Catalysed by phosphogluconate dehydratase: LH86_18015.
Step 4: 2-Dehydro-3-deoxy-6-phospho-D-gluconate <=> D-Glyceraldehyde 3-phosphate + Pyruvate (R05605, EC 4.1.2.14). Catalysed by 2-dehydro-3-deoxyphosphogluconate aldolase / (4S)-4-hydroxy-2-oxoglutarate aldolase: LH86_18010; 2-dehydro-3-deoxy-phosphogluconate aldolase: LH86_01815.

Reaction sequence 3 (genes listed for only part of it):
Step 1: D-Ribulose 5-phosphate + Formaldehyde <=> D-arabino-Hex-3-ulose 6-phosphate. Reaction R05338. No gene is listed for this step.
Step 2: D-arabino-Hex-3-ulose 6-phosphate <=> D-Fructose 6-phosphate. Reaction R05339. No gene is listed for this step.
Step 3: D-Fructose 6-phosphate => D-Fructose 1,6-bisphosphate. ATP + D-Fructose 6-phosphate <=> ADP + D-Fructose 1,6-bisphosphate (R00756, EC 2.7.1.11). Catalysed by 6-phosphofructokinase 1: LH86_05635; 6-phosphofructokinase 2: LH86_13790.
Step 4: D-Fructose 1,6-bisphosphate <=> D-Glyceraldehyde 3-phosphate. D-Fructose 1,6-bisphosphate <=> Glycerone phosphate + D-Glyceraldehyde 3-phosphate (R01068, EC 4.1.2.13). Catalysed by fructose-bisphosphate aldolase, class II: LH86_01790; fructose-bisphosphate aldolase, class I: LH86_19450.

Further reactions:
* 2-Dehydro-3-deoxy-D-gluconate => 2-Dehydro-3-deoxy-6-phospho-D-gluconate. ATP + 2-Dehydro-3-deoxy-D-gluconate <=> ADP + 2-Dehydro-3-deoxy-6-phospho-D-gluconate (R01541, EC 2.7.1.45). Catalysed by 2-dehydro-3-deoxygluconokinase: LH86_04715, LH86_04870.
* D-Fructose 1,6-bisphosphate => D-Fructose 6-phosphate. D-Fructose 1,6-bisphosphate + H2O <=> D-Fructose 6-phosphate + Orthophosphate (R00762, EC 3.1.3.11). Catalysed by fructose-1,6-bisphosphatase II: LH86_05675; fructose-1,6-bisphosphatase I: LH86_07760.
* alpha-D-Glucose 6-phosphate <=> beta-D-Fructose 6-phosphate (R02740, EC 5.3.1.9). Catalysed by glucose-6-phosphate isomerase: pgi.
* D-Gluconic acid => 6-Phospho-D-gluconate. ATP + D-Gluconic acid <=> ADP + 6-Phospho-D-gluconate (R01737, EC 2.7.1.12). Catalysed by gluconokinase: gntK (LH86_03905).
* D-Gluconic acid <=> 2-Keto-D-gluconic acid. D-Gluconic acid + NADP+ <=> 2-Keto-D-gluconic acid + NADPH + H+ (R01739, EC 1.1.1.215). Catalysed by glyoxylate/hydroxypyruvate/2-ketogluconate reductase: LH86_04880.
* D-Ribose <=> D-Ribose 5-phosphate. ATP + D-Ribose <=> ADP + D-Ribose 5-phosphate (R01051, EC 2.7.1.15). Catalysed by ribokinase: LH86_05260, LH86_16345.
* alpha-D-Ribose 1-phosphate <=> D-Ribose 5-phosphate (R01057, EC 5.4.2.2, 5.4.2.7). Catalysed by phosphoglucomutase: LH86_11025; phosphopentomutase: LH86_03650, LH86_08570.
* 2-Deoxy-D-ribose 1-phosphate <=> 2-Deoxy-D-ribose 5-phosphate (R02749, EC 5.4.2.7). Catalysed by phosphopentomutase: LH86_03650, LH86_08570.
* 2-Deoxy-D-ribose 5-phosphate <=> D-Glyceraldehyde 3-phosphate. 2-Deoxy-D-ribose 5-phosphate <=> D-Glyceraldehyde 3-phosphate + Acetaldehyde (R01066, EC 4.1.2.4). Catalysed by deoxyribose-phosphate aldolase: LH86_08560.
* Deoxyribose <=> 2-Deoxy-D-ribose 5-phosphate. 2-Deoxy-D-ribose 5-phosphate + ADP <=> Deoxyribose + ATP (R02750, EC 2.7.1.15). Catalysed by ribokinase: LH86_05260, LH86_16345.
* D-Glucose => D-Glucono-1,5-lactone. D-Glucose + Ubiquinone <=> D-Glucono-1,5-lactone + Ubiquinol (R06620, EC 1.1.5.2). Catalysed by quinoprotein glucose dehydrogenase: LH86_09155.
* D-Ribose 1,5-bisphosphate => 5-Phospho-alpha-D-ribose 1-diphosphate. D-Ribose 1,5-bisphosphate + ATP <=> 5-Phospho-alpha-D-ribose 1-diphosphate + ADP (R06836, EC 2.7.4.23). Catalysed by ribose 1,5-bisphosphokinase: LH86_06940.
* 2-Amino-2-deoxy-D-gluconate => D-Glucosaminate-6-phosphate. 2-Amino-2-deoxy-D-gluconate + Protein N(pi)-phospho-L-histidine <=> D-Glucosaminate-6-phosphate + Protein histidine (R10407, EC 2.7.1.203). Catalysed by D-glucosaminate PTS system EIIA component: LH86_01840; D-glucosaminate PTS system EIIB component: LH86_01835; D-glucosaminate PTS system EIIC component: LH86_01830; D-glucosaminate PTS system EIID component: LH86_01825.
* D-Glucosaminate-6-phosphate => 2-Dehydro-3-deoxy-6-phospho-D-gluconate. D-Glucosaminate-6-phosphate <=> 2-Dehydro-3-deoxy-6-phospho-D-gluconate + Ammonia (R10408, EC 4.3.1.29). Catalysed by D-glucosaminate-6-phosphate ammonia-lyase: LH86_01820.

Name of this pathway: Pentose phosphate pathway - Cedecea neteri ND14a
KEGG pathway cen00030
Class: Metabolism > Carbohydrate metabolism

The pentose phosphate pathway is a process of glucose turnover that produces NADPH as reducing equivalents and pentoses as essential parts of nucleotides. There are two different phases in the pathway. One is irreversible oxidative phase in which glucose-6P is converted to ribulose-5P by oxidative decarboxylation, and NADPH is generated. The other is reversible non-oxidative phase in which phosphorylated sugars are interconverted to generate xylulose-5P, ribulose-5P, and ribose-5P. Phosphoribosyl pyrophosphate (PRPP) formed from ribose-5P is an activated compound used in the biosynthesis of histidine and purine/pyrimidine nucleotides. This pathway map also shows the Entner-Doudoroff pathway where 6-P-gluconate is dehydrated and then cleaved into pyruvate and glyceraldehyde-3P.

Modules complete in this genome:
* Pentose phosphate pathway (Pentose phosphate cycle) (M00004)
* Pentose phosphate pathway, oxidative phase, glucose-6P => ribulose-5P (M00006)
* Pentose phosphate pathway, non-oxidative phase, fructose-6P => ribose-5P (M00007)
* Entner-Doudoroff pathway, glucose-6P => glyceraldehyde-3P + pyruvate (M00008)
